Citric acid cycle in Helicobacter pylori GAM252T
Subsystem of AGORA2 Helicobacter pylori GAM252T, a genome-scale metabolic model of Helicobacter pylori GAM252T, version 2.01. It holds 15 reactions and 17 genes.
Reactions are grouped by the subsystem they have in other AGORA2 strains.

- Citrate <=> cis-Aconitate + H2O in the cytoplasm. aconitase (half-reaction A, Citrate hydro-lyase) (EC 4.2.1.3), encoded by HMPREF1414_RS03130.
- cis-Aconitate + H2O <=> Isocitrate in the cytoplasm. aconitase (half-reaction B, Isocitrate hydro-lyase) (EC 4.2.1.3), encoded by HMPREF1414_RS03130.
- Isocitrate + NADP+ => 2-Oxoglutarate + CO2 + NADPH in the cytoplasm. Isocitrate Dehydrogenase (NADP) (EC 1.1.1.42), encoded by 1159042.3.869_7.peg.
- CO2 + Reduced ferredoxin + Succinyl-CoA <=> 2-Oxoglutarate + CoA + Oxidized ferredoxin + H+ in the cytoplasm. 2-oxoglutarate synthase (rev) (EC 1.2.7.3), encoded by 1159042.3.1406_16.peg or 1159042.3.1407_14.peg or 1159042.3.1408_15.peg.
- Citrate + CoA + H+ <=> Acetyl-CoA + H2O + Oxaloacetate in the cytoplasm. Oxaloacetate synthase, reversible (EC 2.3.3.1, 2.3.3.3, 4.1.3.7), encoded by 1159042.3.870.peg.
- FAD + L-malate <=> FADH2 + Oxaloacetate in the cytoplasm. (S)-Malate:FAD oxidoreductase (EC 1.1.5.4), encoded by WP_000061426.1 or HMPREF1414_RS08600.
- ITP(3-) + Oxaloacetate => CO2 + IDP(3-) + Phosphoenolpyruvate in the cytoplasm. ITP oxaloacetate carboxy lyase adding ITP phosphoenolpyruvate forming, irreversible, encoded by WP_001949829.1 or HMPREF1414_RS02810.
- FADH2 + Ubiquinone-8 <=> FAD + Ubiquinol-8 in the cytoplasm. succinate dehyrdogenase (EC 1.3.99.1), encoded by HMPREF1414_RS03595 and HMPREF1414_RS03600.
- Fumarate + Menaquinol 8 => Menaquinone 8 + Succinate in the cytoplasm. fumarate reductase (EC 1.3.99.1), encoded by 1159042.3.152_25.peg or 1159042.3.153_22.peg.
- L-malate + Menaquinone 8 => Menaquinol 8 + Oxaloacetate in the cytoplasm. Malate dehydrogenase (menaquinone 8 as acceptor) (EC 1.1.5.4), encoded by 1159042.3.803_40.peg.
- FAD + Succinate <=> FADH2 + Fumarate in the cytoplasm. succinate dehydrogenase (EC 1.3.5.2), encoded by (HMPREF1414_RS03600 and HMPREF1414_RS03595 and unknown gene) or WP_001949760.1.
- 2-Demethylmenaquinol 8 + Fumarate => 2-Demethylmenaquinone 8 + Succinate in the cytoplasm. fumarate reductase (EC 1.3.99.1), encoded by 1159042.3.152_25.peg or 1159042.3.153_22.peg.
- Fumarate + Ubiquinol-8 => Ubiquinone-8 + Succinate in the cytoplasm. fumarate reductase (EC 1.3.99.1), no gene assigned.
- Fumarate + H2O <=> L-malate in the cytoplasm. Fumarase (EC 4.2.1.2), encoded by 1159042.3.1027_36.peg.
- L-malate + Ubiquinone-8 => Oxaloacetate + Ubiquinol-8 in the cytoplasm. Malate dehydrogenase (ubiquinone 8 as acceptor) (EC 1.1.5.4), encoded by 1159042.3.803_40.peg.

Genes: HMPREF1414_RS03130, 1159042.3.152_25.peg, 1159042.3.153_22.peg, 1159042.3.1027_36.peg, 1159042.3.869_7.peg, WP_000061426.1, HMPREF1414_RS08600, 1159042.3.803_40.peg, WP_001949829.1, HMPREF1414_RS02810, 1159042.3.870.peg, 1159042.3.1406_16.peg, 1159042.3.1407_14.peg, 1159042.3.1408_15.peg, HMPREF1414_RS03600, HMPREF1414_RS03595, WP_001949760.1